# Glycerophospholipid metabolism - Curtobacterium sp. C1
KEGG pathway curz00564
Organism: Curtobacterium sp. C1 (Prokaryotes > Bacteria > Actinomycetota > Curtobacterium)
Derived from the reference map by orthology, which does not show that the pathway is active here.
Only part of this genome's gene assignments is listed here.
Class: Metabolism > Lipid metabolism

## Reactions
* CDP-diacylglycerol => Phosphatidylglycerophosphate. CDP-diacylglycerol + sn-Glycerol 3-phosphate <=> CMP + Phosphatidylglycerophosphate (R01801, EC 2.7.8.5). Catalysed by CDP-diacylglycerol---glycerol-3-phosphate 3-phosphatidyltransferase: pgsA (LQK89_05600).
* CDP-diacylglycerol + Phosphatidylglycerol => Cardiolipin. Phosphatidylglycerol + CDP-diacylglycerol <=> Cardiolipin + CMP (R02030, EC 2.7.8.41). Catalysed by cardiolipin synthase (CMP-forming): LQK89_14365.
* Phosphatidylglycerol => Cardiolipin. 2 Phosphatidylglycerol <=> Cardiolipin + Glycerol (R07390, EC 2.7.8.-). Catalysed by cardiolipin synthase A/B: cls (LQK89_11430).
